A KEGG organism pathway
Organism: Aerococcus viridans (Prokaryotes > Bacteria > Bacilli > Aerococcus) (part 2 of 5)
Derived from the reference map by orthology, which does not show that the pathway is active here.

Reaction sequence 10
(3) dUTP <=> dUMP. dUTP + H2O <=> dUMP + Diphosphate (R02100, EC 3.6.1.23). Catalysed by dUTP diphosphatase: AWM76_00935.
(4) dUMP <=> dTMP. dUMP + 5,10-Methylenetetrahydrofolate <=> Dihydrofolate + dTMP (R02101, EC 2.1.1.45). Catalysed by thymidylate synthase: AWM76_05545.
(5) dTMP <=> dTDP. ATP + dTMP <=> ADP + dTDP (R02094, EC 2.7.4.9). Catalysed by dTMP kinase: AWM76_01260.
(6) dTDP <=> dTTP. ATP + dTDP <=> ADP + dTTP (R02093, EC 2.7.4.6). Catalysed by nucleoside-diphosphate kinase: AWM76_03330.

Reaction sequence 11
(1) L-Glutamate <=> N-Acetyl-L-glutamate. Acetyl-CoA + L-Glutamate <=> CoA + N-Acetyl-L-glutamate (R00259, EC 2.3.1.1). Catalysed by glutamate N-acetyltransferase / amino-acid N-acetyltransferase: AWM76_04525.
(2) N-Acetyl-L-glutamate <=> N-Acetyl-L-glutamate 5-phosphate. ATP + N-Acetyl-L-glutamate <=> ADP + N-Acetyl-L-glutamate 5-phosphate (R02649, EC 2.7.2.8). Catalysed by acetylglutamate kinase: AWM76_04510.
(3) N-Acetyl-L-glutamate 5-phosphate <=> N-Acetyl-L-glutamate 5-semialdehyde. N-Acetyl-L-glutamate 5-semialdehyde + Orthophosphate + NADP+ <=> N-Acetyl-L-glutamate 5-phosphate + NADPH + H+ (R03443, EC 1.2.1.38). Catalysed by N-acetyl-gamma-glutamyl-phosphate reductase: AWM76_04520.
(4) N-Acetyl-L-glutamate 5-semialdehyde <=> N-Acetylornithine. N-Acetylornithine + 2-Oxoglutarate <=> N-Acetyl-L-glutamate 5-semialdehyde + L-Glutamate (R02283, EC 2.6.1.11). Catalysed by acetylornithine/N-succinyldiaminopimelate aminotransferase: AWM76_04530.
(5) N-Acetylornithine <=> L-Ornithine. N-Acetylornithine + L-Glutamate <=> L-Ornithine + N-Acetyl-L-glutamate (R02282, EC 2.3.1.35). Catalysed by glutamate N-acetyltransferase / amino-acid N-acetyltransferase: AWM76_04525.

Reaction sequence 12
(1) IMP <=> Xanthosine 5'-phosphate. IMP + NAD+ + H2O <=> Xanthosine 5'-phosphate + NADH + H+ (R01130, EC 1.1.1.205). Catalysed by IMP dehydrogenase: AWM76_00160.
(2) Xanthosine 5'-phosphate <=> GMP. ATP + Xanthosine 5'-phosphate + Ammonia <=> AMP + Diphosphate + GMP (R01230, EC 6.3.5.2). Catalysed by GMP synthase (glutamine-hydrolysing): AWM76_06435. Alternatively: ATP + Xanthosine 5'-phosphate + L-Glutamine + H2O <=> AMP + Diphosphate + GMP + L-Glutamate (R01231, EC 6.3.5.2). Catalysed by GMP synthase (glutamine-hydrolysing): AWM76_06435.
(3) GMP <=> GDP. ATP + GMP <=> ADP + GDP (R00332, EC 2.7.4.8). Catalysed by guanylate kinase: AWM76_07520.
(4) GDP <=> GTP. ATP + GDP <=> ADP + GTP (R00330, EC 2.7.4.6). Catalysed by nucleoside-diphosphate kinase: AWM76_03330.

Reaction sequence 13
(1) UMP <=> UDP. ATP + UMP <=> ADP + UDP (R00158, EC 2.7.4.22). Catalysed by uridylate kinase: pyrH (AWM76_04640).
(2) UDP <=> UTP. ATP + UDP <=> ADP + UTP (R00156, EC 2.7.4.6). Catalysed by nucleoside-diphosphate kinase: AWM76_03330.
(3) UTP <=> CTP. ATP + UTP + Ammonia <=> ADP + Orthophosphate + CTP (R00571, EC 6.3.4.2). Catalysed by CTP synthase: AWM76_01405. Alternatively: ATP + UTP + L-Glutamine + H2O <=> ADP + Orthophosphate + CTP + L-Glutamate (R00573, EC 6.3.4.2). Catalysed by CTP synthase: AWM76_01405.
(4) CTP <=> CDP. ATP + CDP <=> ADP + CTP (R00570, EC 2.7.4.6). Catalysed by nucleoside-diphosphate kinase: AWM76_03330.

Reaction sequence 14
(1) Pantothenate <=> D-4'-Phosphopantothenate. ATP + Pantothenate <=> ADP + D-4'-Phosphopantothenate (R03018, EC 2.7.1.33). Catalysed by type I pantothenate kinase: AWM76_04380.
(2) D-4'-Phosphopantothenate <=> (R)-4'-Phosphopantothenoyl-L-cysteine. CTP + D-4'-Phosphopantothenate + L-Cysteine <=> CMP + Diphosphate + (R)-4'-Phosphopantothenoyl-L-cysteine (R04231, EC 6.3.2.5). Catalysed by phosphopantothenoylcysteine decarboxylase / phosphopantothenate---cysteine ligase: AWM76_07790.
(3) (R)-4'-Phosphopantothenoyl-L-cysteine <=> Pantetheine 4'-phosphate. (R)-4'-Phosphopantothenoyl-L-cysteine <=> Pantetheine 4'-phosphate + CO2 (R03269, EC 4.1.1.36). Catalysed by phosphopantothenoylcysteine decarboxylase / phosphopantothenate---cysteine ligase: AWM76_07790.
(4) Pantetheine 4'-phosphate <=> Dephospho-CoA. ATP + Pantetheine 4'-phosphate <=> Diphosphate + Dephospho-CoA (R03035, EC 2.7.7.3). Catalysed by pantetheine-phosphate adenylyltransferase: coaD (AWM76_07605).
(5) Dephospho-CoA <=> CoA. ATP + Dephospho-CoA <=> ADP + CoA (R00130, EC 2.7.1.24). Catalysed by dephospho-CoA kinase: AWM76_03155.

Reaction sequence 15
(1) IMP <=> N6-(1,2-Dicarboxyethyl)-AMP. GTP + IMP + L-Aspartate <=> GDP + Orthophosphate + N6-(1,2-Dicarboxyethyl)-AMP (R01135, EC 6.3.4.4). Catalysed by adenylosuccinate synthase: AWM76_00330.
(2) N6-(1,2-Dicarboxyethyl)-AMP <=> AMP. N6-(1,2-Dicarboxyethyl)-AMP <=> Fumarate + AMP (R01083, EC 4.3.2.2). Catalysed by adenylosuccinate lyase: AWM76_07910, AWM76_10110.
(3) AMP <=> ADP. ATP + AMP <=> 2 ADP (R00127, EC 2.7.4.3). Catalysed by adenylate kinase: AWM76_02065.
(4) ADP <=> ATP. ATP + NDP <=> ADP + Nucleoside triphosphate (R00331, EC 2.7.4.6). Catalysed by nucleoside-diphosphate kinase: AWM76_03330.

Reaction sequence 16
(1) Tetrahydrofolate <=> 5,10-Methylenetetrahydrofolate. 5,10-Methylenetetrahydrofolate + Glycine + H2O <=> Tetrahydrofolate + L-Serine (R00945, EC 2.1.2.1). Catalysed by glycine hydroxymethyltransferase: glyA (AWM76_05700).
(2) 5,10-Methylenetetrahydrofolate <=> 5,10-Methenyltetrahydrofolate. 5,10-Methylenetetrahydrofolate + NADP+ <=> 5,10-Methenyltetrahydrofolate + NADPH (R01220, EC 1.5.1.5). Catalysed by methylenetetrahydrofolate dehydrogenase (NADP+) / methenyltetrahydrofolate cyclohydrolase: AWM76_06000.
(3) 5,10-Methenyltetrahydrofolate <=> 10-Formyltetrahydrofolate. 5,10-Methenyltetrahydrofolate + H2O <=> 10-Formyltetrahydrofolate + H+ (R01655, EC 3.5.4.9). Catalysed by methylenetetrahydrofolate dehydrogenase (NADP+) / methenyltetrahydrofolate cyclohydrolase: AWM76_06000.
(4) 10-Formyltetrahydrofolate <=> Tetrahydrofolate. Tetrahydrofolate + Formate + ATP <=> ADP + Orthophosphate + 10-Formyltetrahydrofolate (R00943, EC 6.3.4.3). Catalysed by formate--tetrahydrofolate ligase: AWM76_06630.

Reaction sequence 17
(1) D-Glucose 1-phosphate <=> dTDP-glucose. dTTP + D-Glucose 1-phosphate <=> Diphosphate + dTDP-glucose (R02328, EC 2.7.7.24). Catalysed by glucose-1-phosphate thymidylyltransferase: AWM76_07210.
(2) dTDP-glucose <=> dTDP-4-oxo-6-deoxy-D-glucose. dTDP-glucose <=> dTDP-4-oxo-6-deoxy-D-glucose + H2O (R06513, EC 4.2.1.46). Catalysed by dTDP-glucose 4,6-dehydratase: AWM76_07200.
(3) dTDP-4-oxo-6-deoxy-D-glucose <=> dTDP-4-dehydro-beta-L-rhamnose (R06514, EC 5.1.3.13). Catalysed by dTDP-4-dehydrorhamnose 3,5-epimerase: AWM76_07205.
(4) dTDP-4-dehydro-beta-L-rhamnose <=> dTDP-L-rhamnose. dTDP-L-rhamnose + NADP+ <=> dTDP-4-dehydro-beta-L-rhamnose + NADPH + H+ (R02777, EC 1.1.1.133). Catalysed by dTDP-4-dehydrorhamnose reductase: AWM76_07195.

Reaction sequence 18 (genes listed for only part of it)
(1) D-Glucose 1-phosphate <=> UDP-glucose. UTP + D-Glucose 1-phosphate <=> Diphosphate + UDP-glucose (R00289, EC 2.7.7.9). Catalysed by UTP--glucose-1-phosphate uridylyltransferase: AWM76_03045, AWM76_09310.
(2) UDP-glucose <=> Amylose. Reaction R00292. No gene is listed for this step.
(3) From the substrate of step 1: D-Glucose 1-phosphate <=> ADP-glucose. ATP + D-Glucose 1-phosphate <=> Diphosphate + ADP-glucose (R00948, EC 2.7.7.27). Catalysed by glucose-1-phosphate adenylyltransferase: AWM76_05805, glgC (AWM76_05810).
(4) ADP-glucose <=> Amylose. ADP-glucose + Amylose <=> ADP + Amylose (R02421, EC 2.4.1.21). Catalysed by starch synthase: AWM76_05800.
(5) Amylose <=> Starch (R02110, EC 2.4.1.18). Catalysed by 1,4-alpha-glucan branching enzyme: AWM76_05815.

Reaction sequence 19
(1) 5-(2-Hydroxyethyl)-4-methylthiazole <=> 4-Methyl-5-(2-phosphooxyethyl)thiazole. ATP + 5-(2-Hydroxyethyl)-4-methylthiazole <=> ADP + 4-Methyl-5-(2-phosphooxyethyl)thiazole (R04448, EC 2.7.1.50). Catalysed by hydroxyethylthiazole kinase: AWM76_02320.
(2) New starting compound: 4-Amino-5-hydroxymethyl-2-methylpyrimidine <=> 4-Amino-2-methyl-5-(phosphooxymethyl)pyrimidine. ATP + 4-Amino-5-hydroxymethyl-2-methylpyrimidine <=> ADP + 4-Amino-2-methyl-5-(phosphooxymethyl)pyrimidine (R03471, EC 2.7.1.49). Catalysed by hydroxymethylpyrimidine/phosphomethylpyrimidine kinase: AWM76_02330.
(3) 4-Amino-2-methyl-5-(phosphooxymethyl)pyrimidine <=> 4-Amino-5-hydroxymethyl-2-methylpyrimidine diphosphate. ATP + 4-Amino-2-methyl-5-(phosphooxymethyl)pyrimidine <=> ADP + 4-Amino-5-hydroxymethyl-2-methylpyrimidine diphosphate (R04509, EC 2.7.4.7). Catalysed by hydroxymethylpyrimidine/phosphomethylpyrimidine kinase: AWM76_02330.
(4) 4-Amino-5-hydroxymethyl-2-methylpyrimidine diphosphate + 4-Methyl-5-(2-phosphooxyethyl)thiazole <=> Thiamin monophosphate. 4-Amino-5-hydroxymethyl-2-methylpyrimidine diphosphate + 4-Methyl-5-(2-phosphooxyethyl)thiazole <=> Diphosphate + Thiamin monophosphate (R03223, EC 2.5.1.3). Catalysed by thiamine-phosphate pyrophosphorylase: AWM76_02325.

Reaction sequence 20
(1) Dimethylallyl diphosphate + Isopentenyl diphosphate <=> Geranyl diphosphate. Dimethylallyl diphosphate + Isopentenyl diphosphate <=> Diphosphate + Geranyl diphosphate (R01658, EC 2.5.1.1). Catalysed by geranylgeranyl diphosphate synthase, type II: AWM76_05985.
(2) Geranyl diphosphate + Isopentenyl diphosphate <=> trans,trans-Farnesyl diphosphate. Geranyl diphosphate + Isopentenyl diphosphate <=> Diphosphate + trans,trans-Farnesyl diphosphate (R02003, EC 2.5.1.10). Catalysed by geranylgeranyl diphosphate synthase, type II: AWM76_05985.
(3) trans,trans-Farnesyl diphosphate + Isopentenyl diphosphate <=> Geranylgeranyl diphosphate. trans,trans-Farnesyl diphosphate + Isopentenyl diphosphate <=> Diphosphate + Geranylgeranyl diphosphate (R02061, EC 2.5.1.29). Catalysed by geranylgeranyl diphosphate synthase, type II: AWM76_05985.

Reaction sequence 21
(1) L-Glutamate <=> L-Glutamyl 5-phosphate. ATP + L-Glutamate <=> ADP + L-Glutamyl 5-phosphate (R00239, EC 2.7.2.11). Catalysed by glutamate 5-kinase: AWM76_07975.
(2) L-Glutamyl 5-phosphate <=> L-Glutamate 5-semialdehyde. L-Glutamate 5-semialdehyde + Orthophosphate + NADP+ <=> L-Glutamyl 5-phosphate + NADPH + H+ (R03313, EC 1.2.1.41). Catalysed by glutamate-5-semialdehyde dehydrogenase: proA (AWM76_07980).
(3) L-Glutamate 5-semialdehyde <=> (S)-1-Pyrroline-5-carboxylate. L-Glutamate 5-semialdehyde <=> (S)-1-Pyrroline-5-carboxylate + H2O (R03314). Non-enzymatic.
(4) (S)-1-Pyrroline-5-carboxylate <=> L-Proline. L-Proline + NADP+ <=> (S)-1-Pyrroline-5-carboxylate + NADPH + H+ (R01251, EC 1.5.1.2). Catalysed by pyrroline-5-carboxylate reductase: AWM76_02705.

Reaction sequence 22
(1) Carbamoyl phosphate + L-Ornithine <=> L-Citrulline. Carbamoyl phosphate + L-Ornithine <=> Orthophosphate + L-Citrulline (R01398, EC 2.1.3.3). Catalysed by ornithine carbamoyltransferase: AWM76_04515.
(2) L-Citrulline + L-Aspartate <=> N-(L-Arginino)succinate. ATP + L-Citrulline + L-Aspartate <=> AMP + Diphosphate + N-(L-Arginino)succinate (R01954, EC 6.3.4.5). Catalysed by argininosuccinate synthase: AWM76_09480.
(3) N-(L-Arginino)succinate <=> L-Arginine + Fumarate. N-(L-Arginino)succinate <=> Fumarate + L-Arginine (R01086, EC 4.3.2.1). Catalysed by argininosuccinate lyase: AWM76_09490.

Reaction sequence 23
(1) L-Serine <=> O-Acetyl-L-serine. L-Serine + Acetyl-CoA <=> O-Acetyl-L-serine + CoA (R00586, EC 2.3.1.30). Catalysed by serine O-acetyltransferase: AWM76_01570.
(2) O-Acetyl-L-serine + Hydrogen sulfide <=> L-Cysteine. O-Acetyl-L-serine + Hydrogen sulfide <=> L-Cysteine + Acetate (R00897, EC 2.5.1.47). Catalysed by cysteine synthase: AWM76_01030, AWM76_01565, AWM76_01860.

Reaction sequence 24
(1) Acetyl-CoA <=> Acetyl phosphate. Acetyl-CoA + Orthophosphate <=> CoA + Acetyl phosphate (R00230, EC 2.3.1.8). Catalysed by phosphate acetyltransferase: eutD (AWM76_06500).
(2) Acetyl phosphate <=> Acetate. ATP + Acetate <=> ADP + Acetyl phosphate (R00315, EC 2.7.2.1). Catalysed by acetate kinase: AWM76_04185.

Reaction sequence 25
(1) Starch <=> D-Glucose 1-phosphate. Starch + Orthophosphate <=> Amylose + D-Glucose 1-phosphate (R02111, EC 2.4.1.1). Catalysed by glycogen phosphorylase: AWM76_09745; 4-alpha-glucanotransferase: AWM76_09750; pullulanase: AWM76_02695.
(2) D-Glucose 1-phosphate <=> D-Glucose 6-phosphate (R08639, EC 5.4.2.2). Catalysed by phosphoglucomutase: AWM76_09300.

Reaction sequence 26 (genes listed for only part of it)
(1) CO2 + D-Ribulose 1,5-bisphosphate <=> 3-Phospho-D-glycerate. Reaction R00024. No gene is listed for this step.
(2) 3-Phospho-D-glycerate <=> 3-Phospho-D-glyceroyl phosphate. Reaction R01512 (AWM76_04760), as in step 7 of reaction sequence 5.
(3) 3-Phospho-D-glyceroyl phosphate <=> D-Glyceraldehyde 3-phosphate. Reaction R01061 (AWM76_04755, AWM76_08550, AWM76_08615), as in step 6 of reaction sequence 5.
(4) D-Glyceraldehyde 3-phosphate <=> Glycerone phosphate. Reaction R01015 (tpiA), as in step 5 of reaction sequence 5.
(5) D-Glyceraldehyde 3-phosphate + Glycerone phosphate <=> D-Fructose 1,6-bisphosphate. Reaction R01068 (AWM76_02135, AWM76_08605), as in step 4 of reaction sequence 5.
(6) D-Fructose 1,6-bisphosphate <=> D-Fructose 6-phosphate. D-Fructose 1,6-bisphosphate + H2O <=> D-Fructose 6-phosphate + Orthophosphate (R00762, EC 3.1.3.11). Catalysed by fructose-1,6-bisphosphatase III: AWM76_04835.
(7) D-Fructose 6-phosphate + D-Glyceraldehyde 3-phosphate <=> D-Erythrose 4-phosphate + D-Xylulose 5-phosphate. Reaction R01067 (AWM76_10000), as in step 8 of reaction sequence 3.
(8) D-Erythrose 4-phosphate + Glycerone phosphate <=> Sedoheptulose 1,7-bisphosphate. Sedoheptulose 1,7-bisphosphate <=> Glycerone phosphate + D-Erythrose 4-phosphate (R01829, EC 4.1.2.13). Catalysed by fructose-bisphosphate aldolase, class I: AWM76_02135, AWM76_08605.
(9) From the product of step 7: D-Erythrose 4-phosphate + D-Fructose 6-phosphate <=> Sedoheptulose 7-phosphate + D-Glyceraldehyde 3-phosphate. Reaction R08575 (AWM76_09995), as in step 7 of reaction sequence 3.
(10) From the product of step 8: Sedoheptulose 1,7-bisphosphate <=> Sedoheptulose 7-phosphate. Reaction R01845. No gene is listed for this step.
(11) Sedoheptulose 7-phosphate + D-Glyceraldehyde 3-phosphate <=> D-Ribose 5-phosphate + D-Xylulose 5-phosphate. Reaction R01641 (AWM76_10000), as in step 6 of reaction sequence 3.
(12) D-Ribose 5-phosphate <=> D-Ribulose 5-phosphate. Reaction R01056 (AWM76_07835), as in step 5 of reaction sequence 3.
(13) From the product of step 11: D-Xylulose 5-phosphate <=> D-Ribulose 5-phosphate. Reaction R01529 (AWM76_07465), as in step 4 of reaction sequence 3.
(14) D-Ribulose 5-phosphate <=> D-Ribulose 1,5-bisphosphate. Reaction R01523. No gene is listed for this step.

Reaction sequence 27 (genes listed for only part of it)
(1) Pyruvate <=> (S)-2-Acetolactate. (S)-2-Acetolactate + CO2 <=> 2 Pyruvate (R00226, EC 2.2.1.6). Catalysed by acetolactate synthase I/II/III large subunit: AWM76_09960; acetolactate synthase I/III small subunit: AWM76_09955.
(2) (S)-2-Acetolactate <=> 3-Hydroxy-3-methyl-2-oxobutanoic acid (R05071, EC 1.1.1.86). Catalysed by ketol-acid reductoisomerase: AWM76_09950.
(3) 3-Hydroxy-3-methyl-2-oxobutanoic acid => (R)-2,3-Dihydroxy-3-methylbutanoate. (R)-2,3-Dihydroxy-3-methylbutanoate + NADP+ <=> 3-Hydroxy-3-methyl-2-oxobutanoic acid + NADPH + H+ (R04440, EC 1.1.1.86). Catalysed by ketol-acid reductoisomerase: AWM76_09950.
- Alternative to steps 2-3: (S)-2-Acetolactate => (R)-2,3-Dihydroxy-3-methylbutanoate. (R)-2,3-Dihydroxy-3-methylbutanoate + NADP+ <=> (S)-2-Acetolactate + NADPH + H+ (R04439, EC 1.1.1.86). Catalysed by ketol-acid reductoisomerase: AWM76_09950.
(4) (R)-2,3-Dihydroxy-3-methylbutanoate <=> 3-Methyl-2-oxobutanoic acid. Reaction R04441. No gene is listed for this step.
(5) 3-Methyl-2-oxobutanoic acid <=> L-Valine. L-Valine + 2-Oxoglutarate <=> 3-Methyl-2-oxobutanoic acid + L-Glutamate (R01214, EC 2.6.1.42). Catalysed by branched-chain amino acid aminotransferase: AWM76_00305, AWM76_00470, AWM76_06125.
(6) New starting compound: 2-Oxobutanoate <=> (S)-2-Aceto-2-hydroxybutanoate. Pyruvate + 2-Oxobutanoate <=> (S)-2-Aceto-2-hydroxybutanoate + CO2 (R08648, EC 2.2.1.6). Catalysed by acetolactate synthase I/II/III large subunit: AWM76_09960; acetolactate synthase I/III small subunit: AWM76_09955.
(7) (S)-2-Aceto-2-hydroxybutanoate <=> (R)-3-Hydroxy-3-methyl-2-oxopentanoate (R05069, EC 1.1.1.86). Catalysed by ketol-acid reductoisomerase: AWM76_09950.
(8) (R)-3-Hydroxy-3-methyl-2-oxopentanoate => (R)-2,3-Dihydroxy-3-methylpentanoate. (R)-2,3-Dihydroxy-3-methylpentanoate + NADP+ <=> (R)-3-Hydroxy-3-methyl-2-oxopentanoate + NADPH + H+ (R05068, EC 1.1.1.86). Catalysed by ketol-acid reductoisomerase: AWM76_09950.
(9) (R)-2,3-Dihydroxy-3-methylpentanoate <=> (S)-3-Methyl-2-oxopentanoic acid. Reaction R05070. No gene is listed for this step.
(10) (S)-3-Methyl-2-oxopentanoic acid <=> L-Isoleucine. L-Isoleucine + 2-Oxoglutarate <=> (S)-3-Methyl-2-oxopentanoic acid + L-Glutamate (R02199, EC 2.6.1.42). Catalysed by branched-chain amino acid aminotransferase: AWM76_00305, AWM76_00470, AWM76_06125.

Reaction sequence 28 (genes listed for only part of it)
(1) 5-Phospho-alpha-D-ribose 1-diphosphate <=> 1-(5-Phospho-D-ribosyl)-ATP. 1-(5-Phospho-D-ribosyl)-ATP + Diphosphate <=> ATP + 5-Phospho-alpha-D-ribose 1-diphosphate (R01071, EC 2.4.2.17). Catalysed by ATP phosphoribosyltransferase: AWM76_02390.
(2) 1-(5-Phospho-D-ribosyl)-ATP <=> Phosphoribosyl-AMP. 1-(5-Phospho-D-ribosyl)-ATP + H2O <=> Phosphoribosyl-AMP + Diphosphate (R04035, EC 3.6.1.31). Catalysed by phosphoribosyl-AMP cyclohydrolase / phosphoribosyl-ATP pyrophosphohydrolase: AWM76_02420.
(3) Phosphoribosyl-AMP <=> 5-(5-Phospho-D-ribosylaminoformimino)-1-(5-phosphoribosyl)-imidazole-4-carboxamide. Phosphoribosyl-AMP + H2O <=> 5-(5-Phospho-D-ribosylaminoformimino)-1-(5-phosphoribosyl)-imidazole-4-carboxamide (R04037, EC 3.5.4.19). Catalysed by phosphoribosyl-AMP cyclohydrolase / phosphoribosyl-ATP pyrophosphohydrolase: AWM76_02420.
(4) 5-(5-Phospho-D-ribosylaminoformimino)-1-(5-phosphoribosyl)-imidazole-4-carboxamide <=> N-(5'-Phospho-D-1'-ribulosylformimino)-5-amino-1-(5''-phospho-D-ribosyl)-4-imidazolecarboxamide (R04640, EC 5.3.1.16). Catalysed by phosphoribosylformimino-5-aminoimidazole carboxamide ribotide isomerase: AWM76_02410.
(5) N-(5'-Phospho-D-1'-ribulosylformimino)-5-amino-1-(5''-phospho-D-ribosyl)-4-imidazolecarboxamide <=> D-erythro-1-(Imidazol-4-yl)glycerol 3-phosphate. N-(5'-Phospho-D-1'-ribulosylformimino)-5-amino-1-(5''-phospho-D-ribosyl)-4-imidazolecarboxamide + L-Glutamine <=> D-erythro-1-(Imidazol-4-yl)glycerol 3-phosphate + 1-(5'-Phosphoribosyl)-5-amino-4-imidazolecarboxamide + L-Glutamate (R04558, EC 4.3.2.10). Catalysed by imidazole glycerol-phosphate synthase subunit HisF: AWM76_02415.
(6) D-erythro-1-(Imidazol-4-yl)glycerol 3-phosphate <=> 3-(Imidazol-4-yl)-2-oxopropyl phosphate. D-erythro-1-(Imidazol-4-yl)glycerol 3-phosphate <=> 3-(Imidazol-4-yl)-2-oxopropyl phosphate + H2O (R03457, EC 4.2.1.19). Catalysed by imidazoleglycerol-phosphate dehydratase: AWM76_02405.
(7) 3-(Imidazol-4-yl)-2-oxopropyl phosphate <=> L-Histidinol phosphate. L-Histidinol phosphate + 2-Oxoglutarate <=> 3-(Imidazol-4-yl)-2-oxopropyl phosphate + L-Glutamate (R03243, EC 2.6.1.9). Catalysed by histidinol-phosphate aminotransferase: AWM76_02400.
(8) L-Histidinol phosphate <=> L-Histidinol. Reaction R03013. No gene is listed for this step.
(9) L-Histidinol <=> L-Histidinal. L-Histidinol + NAD+ <=> L-Histidinal + NADH + H+ (R03012, EC 1.1.1.23). Catalysed by histidinol dehydrogenase: AWM76_02395.
(10) L-Histidinal <=> L-Histidine. L-Histidinal + H2O + NAD+ <=> L-Histidine + NADH + H+ (R01163, EC 1.1.1.23). Catalysed by histidinol dehydrogenase: AWM76_02395.

Reaction sequence 29 (genes listed for only part of it)
(1) GTP <=> 2,5-Diamino-6-(5-phospho-D-ribosylamino)pyrimidin-4(3H)-one. GTP + 4 H2O <=> Formate + 2,5-Diamino-6-(5-phospho-D-ribosylamino)pyrimidin-4(3H)-one + 2 Orthophosphate (R00425, EC 3.5.4.25). Catalysed by 3,4-dihydroxy 2-butanone 4-phosphate synthase / GTP cyclohydrolase II: AWM76_02255.
(2) 2,5-Diamino-6-(5-phospho-D-ribosylamino)pyrimidin-4(3H)-one <=> 5-Amino-6-(5'-phosphoribosylamino)uracil. 2,5-Diamino-6-(5-phospho-D-ribosylamino)pyrimidin-4(3H)-one + H2O <=> 5-Amino-6-(5'-phosphoribosylamino)uracil + Ammonia (R03459, EC 3.5.4.26). Catalysed by diaminohydroxyphosphoribosylaminopyrimidine deaminase / 5-amino-6-(5-phosphoribosylamino)uracil reductase: AWM76_02245.
(3) 5-Amino-6-(5'-phosphoribosylamino)uracil <=> 5-Amino-6-(5'-phospho-D-ribitylamino)uracil. 5-Amino-6-(5'-phospho-D-ribitylamino)uracil + NADP+ <=> 5-Amino-6-(5'-phosphoribosylamino)uracil + NADPH + H+ (R03458, EC 1.1.1.193). Catalysed by diaminohydroxyphosphoribosylaminopyrimidine deaminase / 5-amino-6-(5-phosphoribosylamino)uracil reductase: AWM76_02245.
(4) 5-Amino-6-(5'-phospho-D-ribitylamino)uracil <=> 5-Amino-6-(1-D-ribitylamino)uracil. Reaction R07280. No gene is listed for this step.
(5) New starting compound: D-Ribulose 5-phosphate <=> L-3,4-Dihydroxybutan-2-one 4-phosphate. D-Ribulose 5-phosphate <=> L-3,4-Dihydroxybutan-2-one 4-phosphate + Formate (R07281, EC 4.1.99.12). Catalysed by 3,4-dihydroxy 2-butanone 4-phosphate synthase / GTP cyclohydrolase II: AWM76_02255.
(6) 5-Amino-6-(1-D-ribitylamino)uracil + L-3,4-Dihydroxybutan-2-one 4-phosphate <=> 6,7-Dimethyl-8-(D-ribityl)lumazine. 5-Amino-6-(1-D-ribitylamino)uracil + L-3,4-Dihydroxybutan-2-one 4-phosphate <=> 6,7-Dimethyl-8-(D-ribityl)lumazine + 2 H2O + Orthophosphate (R04457, EC 2.5.1.78). Catalysed by 6,7-dimethyl-8-ribityllumazine synthase: ribH (AWM76_02270).
(7) 6,7-Dimethyl-8-(D-ribityl)lumazine <=> Riboflavin. 2 6,7-Dimethyl-8-(D-ribityl)lumazine <=> Riboflavin + 5-Amino-6-(1-D-ribitylamino)uracil (R00066, EC 2.5.1.9). Catalysed by riboflavin synthase: AWM76_02250.
(8) Riboflavin <=> FMN. ATP + Riboflavin <=> ADP + FMN (R00549, EC 2.7.1.26). Catalysed by riboflavin kinase / FMN adenylyltransferase: AWM76_05680.
(9) FMN <=> FAD. ATP + FMN <=> Diphosphate + FAD (R00161, EC 2.7.7.2). Catalysed by riboflavin kinase / FMN adenylyltransferase: AWM76_05680.

Reaction sequence 30 (genes listed for only part of it)
(1) L-Aspartate <=> 4-Phospho-L-aspartate. Reaction R00480 (AWM76_05795), as in step 1 of reaction sequence 6.
(2) 4-Phospho-L-aspartate <=> L-Aspartate 4-semialdehyde. Reaction R02291 (AWM76_07545), as in step 2 of reaction sequence 6.
(3) L-Aspartate 4-semialdehyde <=> (2S,4S)-4-Hydroxy-2,3,4,5-tetrahydrodipicolinate. L-Aspartate 4-semialdehyde + Pyruvate <=> (2S,4S)-4-Hydroxy-2,3,4,5-tetrahydrodipicolinate + H2O (R10147, EC 4.3.3.7). Catalysed by 4-hydroxy-tetrahydrodipicolinate synthase: AWM76_07900.
(4) (2S,4S)-4-Hydroxy-2,3,4,5-tetrahydrodipicolinate <=> 2,3,4,5-Tetrahydrodipicolinate. 2,3,4,5-Tetrahydrodipicolinate + NAD+ + H2O <=> (2S,4S)-4-Hydroxy-2,3,4,5-tetrahydrodipicolinate + NADH + H+ (R04198, EC 1.17.1.8). Catalysed by 4-hydroxy-tetrahydrodipicolinate reductase: AWM76_03920. Alternatively: 2,3,4,5-Tetrahydrodipicolinate + NADP+ + H2O <=> (2S,4S)-4-Hydroxy-2,3,4,5-tetrahydrodipicolinate + NADPH + H+ (R04199, EC 1.17.1.8). Catalysed by 4-hydroxy-tetrahydrodipicolinate reductase: AWM76_03920.
(5) 2,3,4,5-Tetrahydrodipicolinate <=> N-Succinyl-2-L-amino-6-oxoheptanedioate. Reaction R04365. No gene is listed for this step.
(6) N-Succinyl-2-L-amino-6-oxoheptanedioate <=> N-Succinyl-LL-2,6-diaminoheptanedioate. N-Succinyl-LL-2,6-diaminoheptanedioate + 2-Oxoglutarate <=> N-Succinyl-2-L-amino-6-oxoheptanedioate + L-Glutamate (R04475, EC 2.6.1.17). Catalysed by acetylornithine/N-succinyldiaminopimelate aminotransferase: AWM76_04530.
(7) N-Succinyl-LL-2,6-diaminoheptanedioate <=> LL-2,6-Diaminoheptanedioate. N-Succinyl-LL-2,6-diaminoheptanedioate + H2O <=> Succinate + LL-2,6-Diaminoheptanedioate (R02734, EC 3.5.1.18). Catalysed by succinyl-diaminopimelate desuccinylase: AWM76_03135, AWM76_09040.
(8) LL-2,6-Diaminoheptanedioate <=> meso-2,6-Diaminoheptanedioate. Reaction R02735. No gene is listed for this step.
(9) meso-2,6-Diaminoheptanedioate <=> L-Lysine. meso-2,6-Diaminoheptanedioate <=> L-Lysine + CO2 (R00451, EC 4.1.1.20). Catalysed by diaminopimelate decarboxylase: AWM76_07965.

Reaction sequence 31 (genes listed for only part of it)
(1) Phosphoenolpyruvate + D-Erythrose 4-phosphate <=> 2-Dehydro-3-deoxy-D-arabino-heptonate 7-phosphate. Phosphoenolpyruvate + D-Erythrose 4-phosphate + H2O <=> 2-Dehydro-3-deoxy-D-arabino-heptonate 7-phosphate + Orthophosphate (R01826, EC 2.5.1.54). Catalysed by 3-deoxy-7-phosphoheptulonate synthase: AWM76_02840; 3-deoxy-7-phosphoheptulonate synthase: AWM76_06570.
(2) 2-Dehydro-3-deoxy-D-arabino-heptonate 7-phosphate <=> 3-Dehydroquinate. 2-Dehydro-3-deoxy-D-arabino-heptonate 7-phosphate <=> 3-Dehydroquinate + Orthophosphate (R03083, EC 4.2.3.4). Catalysed by 3-dehydroquinate synthase: AWM76_06565.
(3) 3-Dehydroquinate <=> 3-Dehydroshikimate. 3-Dehydroquinate <=> 3-Dehydroshikimate + H2O (R03084, EC 4.2.1.10). Catalysed by 3-dehydroquinate dehydratase I: AWM76_02125.
(4) 3-Dehydroshikimate <=> Shikimate. Reaction R02413. No gene is listed for this step.
(5) Shikimate <=> Shikimate 3-phosphate. ATP + Shikimate <=> ADP + Shikimate 3-phosphate (R02412, EC 2.7.1.71). Catalysed by shikimate kinase: AWM76_03810.
(6) Shikimate 3-phosphate <=> 5-O-(1-Carboxyvinyl)-3-phosphoshikimate. Phosphoenolpyruvate + Shikimate 3-phosphate <=> Orthophosphate + 5-O-(1-Carboxyvinyl)-3-phosphoshikimate (R03460, EC 2.5.1.19). Catalysed by 3-phosphoshikimate 1-carboxyvinyltransferase: AWM76_03805.
(7) 5-O-(1-Carboxyvinyl)-3-phosphoshikimate <=> Chorismate. 5-O-(1-Carboxyvinyl)-3-phosphoshikimate <=> Chorismate + Orthophosphate (R01714, EC 4.2.3.5). Catalysed by chorismate synthase: AWM76_03800.

Reaction sequence 32
(1) L-Glutamine <=> Carbamoyl phosphate. 2 ATP + L-Glutamine + HCO3- + H2O <=> 2 ADP + Orthophosphate + L-Glutamate + Carbamoyl phosphate (R00575, EC 6.3.5.5). Catalysed by carbamoyl-phosphate synthase large subunit: AWM76_01925, AWM76_04505, AWM76_07145; carbamoyl-phosphate synthase small subunit: AWM76_01920.
(2) Carbamoyl phosphate <=> N-Carbamoyl-L-aspartate. Carbamoyl phosphate + L-Aspartate <=> Orthophosphate + N-Carbamoyl-L-aspartate (R01397, EC 2.1.3.2). Catalysed by aspartate carbamoyltransferase catalytic subunit: AWM76_05135.
(3) N-Carbamoyl-L-aspartate <=> (S)-Dihydroorotate. (S)-Dihydroorotate + H2O <=> N-Carbamoyl-L-aspartate (R01993, EC 3.5.2.3). Catalysed by dihydroorotase: AWM76_05140.
(4) (S)-Dihydroorotate <=> Orotate. (S)-Dihydroorotate + NAD+ <=> Orotate + H+ + NADH (R01869, EC 1.3.1.14). Catalysed by dihydroorotate dehydrogenase (NAD+) catalytic subunit: AWM76_05145.
(5) Orotate + 5-Phospho-alpha-D-ribose 1-diphosphate <=> Orotidine 5'-phosphate. Orotidine 5'-phosphate + Diphosphate <=> Orotate + 5-Phospho-alpha-D-ribose 1-diphosphate (R01870, EC 2.4.2.10). Catalysed by orotate phosphoribosyltransferase: AWM76_01415.
(6) Orotidine 5'-phosphate <=> UMP. Orotidine 5'-phosphate <=> UMP + CO2 (R00965, EC 4.1.1.23). Catalysed by orotidine-5'-phosphate decarboxylase: AWM76_01410.

Reaction sequence 33
(1) Acetyl-CoA <=> Acetoacetyl-CoA. 2 Acetyl-CoA <=> CoA + Acetoacetyl-CoA (R00238, EC 2.3.1.16, 2.3.1.9). Catalysed by acetyl-CoA C-acetyltransferase: AWM76_05465, AWM76_09535; acetyl-CoA acyltransferase: AWM76_09210.

This pathway is Metabolic pathways - Aerococcus viridans.
KEGG pathway avs01100
